Pathway: Bacterial secretion system - Streptomyces sp. RLB1-33
KEGG pathway strl03070
Organism: Streptomyces sp. RLB1-33 (Prokaryotes > Bacteria > Actinomycetota > Streptomyces)
Derived from the reference map by orthology, which does not show that the pathway is active here.
Class: Environmental Information Processing > Membrane transport

Gram-negative bacteria secrete a wide range of proteins whose functions include biogenesis of organelles, such as pilli and flagella, nutrient acquisition, virulence, and efflux of drugs and other toxins. Six distinct secretion systems have been shown to mediate protein export through the inner and outer membranes of Gram-negative bacteria. These pathways are highly conserved throughout the Gram-negative bacterial species. In Gram-positive bacteria, secreted proteins are commonly translocated across the single membrane by the Sec pathway or the two-arginine (Tat) pathway.

## Genes
- secD (HEP84_12540): (GenBank) protein translocase subunit SecD [K03072]
- secF (HEP84_12535): (GenBank) protein translocase subunit SecF [K03074]
- secE (HEP84_30320): (GenBank) preprotein translocase subunit SecE [K03073]
- secG (HEP84_15440): (GenBank) preprotein translocase subunit SecG [K03075]
- secY (HEP84_30610): (GenBank) preprotein translocase subunit SecY [K03076]
- yajC (HEP84_12545): (GenBank) preprotein translocase subunit YajC [K03210]
- HEP84_21050: YidC/Oxa1 family membrane protein insertase [K03217]
- yidC (HEP84_26510): (GenBank) membrane protein insertase YidC [K03217]
- secA (HEP84_21825): (GenBank) preprotein translocase subunit SecA [K03070; EC 7.4.2.8]
- secA (HEP84_36425): (GenBank) preprotein translocase subunit SecA [K03070; EC 7.4.2.8]
- ffh (HEP84_35620): (GenBank) signal recognition particle protein [K03106; EC 3.6.5.4]
- tatA (HEP84_09685): (GenBank) Sec-independent protein translocase subunit TatA [K03116]
- tatA (HEP84_13420): (GenBank) Sec-independent protein translocase subunit TatA [K03116]
- tatA (HEP84_27565): (GenBank) Sec-independent protein translocase subunit TatA [K03116]
- tatA (HEP84_42850): (GenBank) Sec-independent protein translocase subunit TatA [K03116]
- HEP84_33120: sec-independent translocase [K03117]
- HEP84_42845: Sec-independent protein translocase subunit TatB [K03117]
- tatC (HEP84_13415): (GenBank) twin-arginine translocase subunit TatC [K03118]
- tatC (HEP84_42855): (GenBank) twin-arginine translocase subunit TatC [K03118]
